Citrate cycle (TCA cycle) in an organism or community that the file does not name
Subsystem of model (segrelab/GEM-mit1002), a genome-scale metabolic model of an organism or community that the file does not name. It holds 11 reactions and 12 genes.
The model file names no subsystems; reactions are grouped by the subsystem or pathway that their identifiers have in BiGG, VMH, KEGG or MetaCyc, so a group may be only a fragment of its pathway.

reaction | equation | compartment | EC | gene rule | PMID
(S)-malate:NAD+ oxidoreductase | NAD + L-Malate <=> NADH + Oxaloacetate + H+ | cytosol | 1.1.1.299, 1.1.1.37 | G_WP_014950978.1 and mdh | -
acetyl-CoA:oxaloacetate C-acetyltransferase (thioester-hydrolysing) | H2O + Acetyl-CoA + Oxaloacetate => CoA + H+ + Citrate | cytosol | 2.3.3.1, 2.3.3.16, 2.3.3.3, 4.1.3.7 | cs | -
citrate hydro-lyase (cis-aconitate-forming) | Citrate <=> H2O + cis-Aconitate | cytosol | 4.2.1.3, 4.2.1.4 | (acnB and acnB) or acnA | -
isocitrate hydro-lyase (cis-aconitate-forming) | Isocitrate <=> H2O + cis-Aconitate | cytosol | 4.2.1.3 | (acnB and acnB) or acnA | -
Succinate:CoA ligase (ADP-forming) | ATP + CoA + Succinate <=> ADP + Phosphate + Succinyl-CoA | cytosol | 6.2.1.5 | sucD and sucC | -
succinyl-CoA:enzyme N6-(dihydrolipoyl)lysine S-succinyltransferase | Succinyl-CoA + Protein N6-(dihydrolipoyl)lysine <=> CoA + S-Succinyldihydrolipoamide | cytosol | 2.3.1.61 | odhB | -
3-Carboxy-1-hydroxypropyl-ThPP:lipoamde | 3-Carboxy-1-hydroxypropyl-ThPP + Protein N6-(lipoyl)lysine <=> TPP + S-Succinyldihydrolipoamide | cytosol | 1.2.4.2 | sucA | -
2-Oxoglutarate:Thiamin diphosphate 2-oxidoreductase(decarboxylating | 2-Oxoglutarate + TPP + H+ => CO2 + 3-Carboxy-1-hydroxypropyl-ThPP | cytosol | 1.2.4.2 | sucA | -
(S)-malate hydro-lyase (fumarate-forming) | L-Malate <=> H2O + Fumarate | cytosol | 4.2.1.2 | G_WP_014949528.1 or aspA | -
Isocitrate:NADP+ oxidoreductase (decarboxylating) | NADP + Isocitrate <=> NADPH + H+ + Oxalosuccinate | cytosol | 1.1.1.42 | G_WP_049586716.1 | -
oxalosuccinate carboxy-lyase (2-oxoglutarate-forming) | H+ + Oxalosuccinate => CO2 + 2-Oxoglutarate | cytosol | 4.1.1.-, 1.1.1.42 | G_WP_049586716.1 | -